Integrated stress response (ISR) signaling pathway - Synechococcus sp. RCC307
KEGG pathway syr04156
Organism: Synechococcus sp. RCC307 (Prokaryotes > Bacteria > Cyanobacteriota > Synechococcus)
The steps and any description are KEGG's general ones. This genome's genes are matched to them by orthology.
Class: Cellular Processes > Cell growth and death

[Genes]
  htpG (SynRCC307_1371): Chaperone protein htpG [K04079]
  RNA_26: tRNA-Met [K14230]
  RNA_27: tRNA-Met [K14230]
  codon recognized: AUG (RNA_46): tRNA-Pseudo [K14230]
  dnaK (SynRCC307_1360): Chaperone protein DnaK [K04043]
  dnaK (SynRCC307_2517): Molecular chaperone DnaK [K04043]
  groL1 (SynRCC307_1859): 60 kDa chaperonin 1 (Protein Cpn60 1) (groEL protein 1) [K04077; EC 5.6.1.7]
